Biosynthesis of cofactors - Polyodon spathula (Mississippi paddlefish)
KEGG pathway pspa01240
Organism: Polyodon spathula (Mississippi paddlefish) (Eukaryotes > Animals > Fishes > other Actinopterygii)
The steps and any description are KEGG's general ones. This genome's genes are matched to them by orthology.
Class: Pathway map

## Heme biosynthesis, animals and fungi, glycine => heme (module M00868, complete in this genome)
(1) Glycine => 5-Aminolevulinate. Succinyl-CoA + Glycine <=> 5-Aminolevulinate + CoA + CO2 (R00830, EC 2.3.1.37). Catalysed by 5-aminolevulinate synthase: 121298003, 121305518, 121328768, 121328871.
(2) 5-Aminolevulinate => Porphobilinogen. 2 5-Aminolevulinate <=> Porphobilinogen + 2 H2O (R00036, EC 4.2.1.24). Catalysed by porphobilinogen synthase: 121310837.
(3) Porphobilinogen => Hydroxymethylbilane. 4 Porphobilinogen + H2O <=> Hydroxymethylbilane + 4 Ammonia (R00084, EC 2.5.1.61). Catalysed by hydroxymethylbilane synthase: 121309533.
(4) Hydroxymethylbilane => Uroporphyrinogen III. Hydroxymethylbilane <=> Uroporphyrinogen III + H2O (R03165, EC 4.2.1.75). Catalysed by uroporphyrinogen-III synthase: uros (121325127).
(5) Uroporphyrinogen III => Coproporphyrinogen III. Uroporphyrinogen III <=> Coproporphyrinogen III + 4 CO2 (R03197, EC 4.1.1.37). Catalysed by uroporphyrinogen decarboxylase: 121326387, urod (121330894).
(6) Coproporphyrinogen III => Protoporphyrinogen IX. Coproporphyrinogen III + Oxygen <=> Protoporphyrinogen IX + 2 CO2 + 2 H2O (R03220, EC 1.3.3.3). Catalysed by coproporphyrinogen III oxidase: 121320574, 121328030.
(7) Protoporphyrinogen IX => Protoporphyrin. Protoporphyrinogen IX + 3 Oxygen <=> Protoporphyrin + 3 Hydrogen peroxide (R03222, EC 1.3.3.4). Catalysed by protoporphyrinogen/coproporphyrinogen III oxidase: ppox (121298668).
(8) Protoporphyrin => Heme. Protoporphyrin + Fe2+ <=> Heme + 2 H+ (R00310, EC 4.98.1.1). Catalysed by protoporphyrin/coproporphyrin ferrochelatase: 121304527, 121318069.

## NAD biosynthesis, tryptophan => quinolinate => NAD (module M00912, complete in this genome)
(1) L-Tryptophan => L-Formylkynurenine. L-Tryptophan + Oxygen <=> L-Formylkynurenine (R00678, EC 1.13.11.11, 1.13.11.52). Catalysed by tryptophan 2,3-dioxygenase: 121322953; indoleamine 2,3-dioxygenase: 121302180, 121302245, 121303059, ido1 (121303061).
(2) L-Formylkynurenine => L-Kynurenine. L-Formylkynurenine + H2O <=> Formate + L-Kynurenine (R01959, EC 3.5.1.9). Catalysed by arylformamidase: afmid (121295718).
(3) L-Kynurenine => 3-Hydroxy-L-kynurenine. L-Kynurenine + Oxygen + NADPH + H+ <=> 3-Hydroxy-L-kynurenine + NADP+ + H2O (R01960, EC 1.14.13.9). Catalysed by kynurenine 3-monooxygenase: 121316732.
(4) 3-Hydroxy-L-kynurenine => 3-Hydroxyanthranilate. 3-Hydroxy-L-kynurenine + H2O <=> 3-Hydroxyanthranilate + L-Alanine (R02668, EC 3.7.1.3). Catalysed by kynureninase: 121321512, 121323363.
(5) 3-Hydroxyanthranilate => 2-Amino-3-carboxymuconate semialdehyde. 3-Hydroxyanthranilate + Oxygen <=> 2-Amino-3-carboxymuconate semialdehyde (R02665, EC 1.13.11.6). Catalysed by 3-hydroxyanthranilate 3,4-dioxygenase: haao (121316358).
(6) 2-Amino-3-carboxymuconate semialdehyde => Quinolinate. Quinolinate + H2O <=> 2-Amino-3-carboxymuconate semialdehyde (R04293). Non-enzymatic.
(7) Quinolinate => Nicotinate D-ribonucleotide. Nicotinate D-ribonucleotide + Diphosphate + CO2 <=> Quinolinate + 5-Phospho-alpha-D-ribose 1-diphosphate (R03348, EC 2.4.2.19). Catalysed by nicotinate-nucleotide pyrophosphorylase (carboxylating): 121306830.
(8) Nicotinate D-ribonucleotide => Deamino-NAD+. ATP + Nicotinate D-ribonucleotide <=> Diphosphate + Deamino-NAD+ (R03005, EC 2.7.7.1, 2.7.7.18). Catalysed by nicotinamide mononucleotide adenylyltransferase: nmnat3 (121323369), 121327371, 121328956, nmnat2 (121330595).
(9) Deamino-NAD+ => NAD+. ATP + Deamino-NAD+ + L-Glutamine + H2O <=> AMP + Diphosphate + NAD+ + L-Glutamate (R00257, EC 6.3.5.1). Catalysed by NAD+ synthase (glutamine-hydrolysing): nadsyn1 (121294355).

## Ubiquinone biosynthesis, eukaryotes, 4-hydroxybenzoate + polyprenyl-PP => ubiquinone (module M00128, complete in this genome)
(1) 4-Hydroxybenzoate + all-trans-Polyprenyl diphosphate => 4-Hydroxy-3-polyprenylbenzoate. all-trans-Polyprenyl diphosphate + 4-Hydroxybenzoate <=> 4-Hydroxy-3-polyprenylbenzoate + Diphosphate (R05000, EC 2.5.1.39). Catalysed by 4-hydroxybenzoate polyprenyltransferase: 121301321.
(2) 4-Hydroxy-3-polyprenylbenzoate => 3,4-Dihydroxy-5-polyprenylbenzoate. 4-Hydroxy-3-polyprenylbenzoate + 2 Reduced [2Fe-2S] ferredoxin + Oxygen + 2 H+ <=> 3,4-Dihydroxy-5-polyprenylbenzoate + 2 Oxidized [2Fe-2S] ferredoxin + H2O (R08770, EC 1.14.15.45). Catalysed by 4-hydroxy-3-polyprenylbenzoate 5-hydroxylase / 2-methoxy-6-polyprenylphenol 4-hydroxylase: 121324831.
(3) 3,4-Dihydroxy-5-polyprenylbenzoate => 3-Methoxy-4-hydroxy-5-polyprenylbenzoate. 3,4-Dihydroxy-5-polyprenylbenzoate + S-Adenosyl-L-methionine <=> 3-Methoxy-4-hydroxy-5-polyprenylbenzoate + S-Adenosyl-L-homocysteine (R08771, EC 2.1.1.114). Catalysed by polyprenyldihydroxybenzoate methyltransferase / 3-demethylubiquinol 3-O-methyltransferase: 121316246, coq3 (121317373).
(4) 3-Methoxy-4-hydroxy-5-polyprenylbenzoate => 2-Polyprenyl-6-methoxyphenol. 3-Methoxy-4-hydroxy-5-polyprenylbenzoate <=> 2-Polyprenyl-6-methoxyphenol + CO2 (R08772, EC 4.1.1.130). Catalysed by 4-hydroxy-3-methoxy-5-polyprenylbenzoate decarboxylase: coq4 (121310835).
(5) 2-Polyprenyl-6-methoxyphenol => 2-Methoxy-6-all-trans-polyprenyl-1,4-benzoquinol. 2-Polyprenyl-6-methoxyphenol + 2 Reduced [2Fe-2S] ferredoxin + Oxygen + 2 H+ <=> 2-Methoxy-6-all-trans-polyprenyl-1,4-benzoquinol + 2 Oxidized [2Fe-2S] ferredoxin + H2O (R13426, EC 1.14.15.46). Catalysed by 4-hydroxy-3-polyprenylbenzoate 5-hydroxylase / 2-methoxy-6-polyprenylphenol 4-hydroxylase: 121324831.
(6) 2-Methoxy-6-all-trans-polyprenyl-1,4-benzoquinol => 5-Methoxy-2-methyl-3-(all-trans-polyprenyl)benzene-1,4-diol. S-Adenosyl-L-methionine + 2-Methoxy-6-all-trans-polyprenyl-1,4-benzoquinol <=> S-Adenosyl-L-homocysteine + 5-Methoxy-2-methyl-3-(all-trans-polyprenyl)benzene-1,4-diol (R09737, EC 2.1.1.201). Catalysed by 2-methoxy-6-polyprenyl-1,4-benzoquinol methylase: 121307695, 121307754.
(7) 5-Methoxy-2-methyl-3-(all-trans-polyprenyl)benzene-1,4-diol => 2-Polyprenyl-3-methyl-6-methoxy-1,4-benzoquinone. Reaction R13456. No gene is listed for this step.
(8) 2-Polyprenyl-3-methyl-6-methoxy-1,4-benzoquinone => 2-Polyprenyl-3-methyl-5-hydroxy-6-methoxy-1,4-benzoquinone. 2-Polyprenyl-3-methyl-6-methoxy-1,4-benzoquinone + NADH + Oxygen <=> 2-Polyprenyl-3-methyl-5-hydroxy-6-methoxy-1,4-benzoquinone + NAD+ + H2O (R13408, EC 1.14.13.253). Catalysed by 3-demethoxyubiquinone 3-hydroxylase (NADH): coq7 (121330505).
(9) 2-Polyprenyl-3-methyl-5-hydroxy-6-methoxy-1,4-benzoquinone => Ubiquinone. 2-Polyprenyl-3-methyl-5-hydroxy-6-methoxy-1,4-benzoquinone + S-Adenosyl-L-methionine <=> Ubiquinone + S-Adenosyl-L-homocysteine (R08781, EC 2.1.1.64). Catalysed by polyprenyldihydroxybenzoate methyltransferase / 3-demethylubiquinol 3-O-methyltransferase: 121316246, coq3.

## Ascorbate biosynthesis, animals, glucose-1P => ascorbate (module M00129, complete in this genome)
(1) D-Glucose 1-phosphate => UDP-glucose. UTP + D-Glucose 1-phosphate <=> Diphosphate + UDP-glucose (R00289, EC 2.7.7.9). Catalysed by UTP--glucose-1-phosphate uridylyltransferase: 121310024, 121316131, 121317255.
(2) UDP-glucose => UDP-glucuronate. UDP-glucose + H2O + 2 NAD+ <=> UDP-glucuronate + 2 NADH + 2 H+ (R00286, EC 1.1.1.22). Catalysed by UDPglucose 6-dehydrogenase: 121297315, 121324927, 121329294.
(3) UDP-glucuronate => beta-D-Glucuronoside. UDP-glucuronate + ROH <=> UDP + beta-D-Glucuronoside (R01383, EC 2.4.1.17). Catalysed by glucuronosyltransferase: 121303270, 121305567, 121310710, 121311957, 121319346, 121322356, 121323076, 121329293.
(4) beta-D-Glucuronoside => D-Glucuronate. H2O + beta-D-Glucuronoside <=> D-Glucuronate + Alcohol (R01478, EC 3.2.1.31). Catalysed by beta-glucuronidase: gusb (121308567).
(5) D-Glucuronate => L-Gulonate. L-Gulonate + NADP+ <=> D-Glucuronate + NADPH + H+ (R01481, EC 1.1.1.2). Catalysed by alcohol dehydrogenase (NADP+): akr1a1b (121327379), akr1a1a (121328243).
(6) L-Gulonate => L-Gulono-1,4-lactone. L-Gulono-1,4-lactone + H2O <=> L-Gulonate (R02933, EC 3.1.1.17). Catalysed by gluconolactonase: 121321004, 121327736.
(7) L-Gulono-1,4-lactone => Ascorbate. L-Gulono-1,4-lactone + Oxygen <=> L-xylo-Hexulonolactone + Hydrogen peroxide (R03184, EC 1.1.3.8). Catalysed by L-gulonolactone oxidase: 121317358. Then: Ascorbate <=> L-xylo-Hexulonolactone (R00647). Non-enzymatic. Alternatively: L-Gulono-1,4-lactone + Oxygen <=> Ascorbate + Hydrogen peroxide (R10053, EC 1.1.3.8). Catalysed by L-gulonolactone oxidase: 121317358.

## Pyrimidine ribonucleotide biosynthesis, UMP => UDP/UTP,CDP/CTP (module M00052, complete in this genome)
(1) UMP <=> UDP. ATP + UMP <=> ADP + UDP (R00158, EC 2.7.4.14). Catalysed by UMP-CMP kinase: 121327187, 121331256; UMP-CMP kinase 2, mitochondrial: cmpk2 (121315363).
(2) UDP <=> UTP. ATP + UDP <=> ADP + UTP (R00156, EC 2.7.4.6). Catalysed by nucleoside-diphosphate kinase: 121295623, 121295624, 121296075, 121296076, nme3 (121300880), nme6 (121317359), 121320577, 121327756, nme4 (121331028); adenylate/nucleoside-diphosphate kinase: ak9 (121315640).
(3) UTP => CTP. ATP + UTP + Ammonia <=> ADP + Orthophosphate + CTP (R00571, EC 6.3.4.2). Catalysed by CTP synthase: 121308215. Alternatively: ATP + UTP + L-Glutamine + H2O <=> ADP + Orthophosphate + CTP + L-Glutamate (R00573, EC 6.3.4.2). Catalysed by CTP synthase: 121308215.
(4) CTP <=> CDP. ATP + CDP <=> ADP + CTP (R00570, EC 2.7.4.6). Catalysed by nucleoside-diphosphate kinase: 121295623, 121295624, 121296075, 121296076, nme3, nme6, 121320577, 121327756, nme4; adenylate/nucleoside-diphosphate kinase: ak9.

## C1-unit interconversion, eukaryotes (module M00141, complete in this genome)
(1) Tetrahydrofolate => 5,10-Methylenetetrahydrofolate. 5,10-Methylenetetrahydrofolate + Glycine + H2O <=> Tetrahydrofolate + L-Serine (R00945, EC 2.1.2.1). Catalysed by glycine hydroxymethyltransferase: shmt1 (121300897), shmt2 (121308993).
(2) 5,10-Methylenetetrahydrofolate <=> 5,10-Methenyltetrahydrofolate. 5,10-Methylenetetrahydrofolate + NADP+ <=> 5,10-Methenyltetrahydrofolate + NADPH (R01220, EC 1.5.1.5). Catalysed by methylenetetrahydrofolate dehydrogenase (NADP+) / methenyltetrahydrofolate cyclohydrolase / formyltetrahydrofolate synthetase: mthfd1b (121330102). Alternatively: 5,10-Methylenetetrahydrofolate + NAD+ <=> 5,10-Methenyltetrahydrofolate + NADH (R01218, EC 1.5.1.15). Catalysed by methylenetetrahydrofolate dehydrogenase(NAD+) / 5,10-methenyltetrahydrofolate cyclohydrolase: mthfd2 (121302341), 121303023, 121326791.
(3) 5,10-Methenyltetrahydrofolate <=> 10-Formyltetrahydrofolate. 5,10-Methenyltetrahydrofolate + H2O <=> 10-Formyltetrahydrofolate + H+ (R01655, EC 3.5.4.9). Catalysed by methylenetetrahydrofolate dehydrogenase (NADP+) / methenyltetrahydrofolate cyclohydrolase / formyltetrahydrofolate synthetase: mthfd1b; methylenetetrahydrofolate dehydrogenase(NAD+) / 5,10-methenyltetrahydrofolate cyclohydrolase: mthfd2, 121303023, 121326791.
(4) 10-Formyltetrahydrofolate => Tetrahydrofolate. Tetrahydrofolate + Formate + ATP <=> ADP + Orthophosphate + 10-Formyltetrahydrofolate (R00943, EC 6.3.4.3). Catalysed by methylenetetrahydrofolate dehydrogenase (NADP+) / methenyltetrahydrofolate cyclohydrolase / formyltetrahydrofolate synthetase: mthfd1b; monofunctional C1-tetrahydrofolate synthase, mitochondrial: mthfd1l (121316958).

## Coenzyme A biosynthesis, pantothenate => CoA (module M00120, complete in this genome)
(1) Pantothenate => D-4'-Phosphopantothenate. ATP + Pantothenate <=> ADP + D-4'-Phosphopantothenate (R03018, EC 2.7.1.33). Catalysed by type II pantothenate kinase: 121297603, 121321397, 121324117, 121325654, 121331205.
(2) D-4'-Phosphopantothenate => (R)-4'-Phosphopantothenoyl-L-cysteine. ATP + D-4'-Phosphopantothenate + L-Cysteine <=> AMP + Diphosphate + (R)-4'-Phosphopantothenoyl-L-cysteine (R04230, EC 6.3.2.51). Catalysed by phosphopantothenate---cysteine ligase (ATP): 121329062, 121329290.
(3) (R)-4'-Phosphopantothenoyl-L-cysteine => Pantetheine 4'-phosphate. (R)-4'-Phosphopantothenoyl-L-cysteine <=> Pantetheine 4'-phosphate + CO2 (R03269, EC 4.1.1.36). Catalysed by phosphopantothenoylcysteine decarboxylase: ppcdc (121299269).
(4) Pantetheine 4'-phosphate => Dephospho-CoA. ATP + Pantetheine 4'-phosphate <=> Diphosphate + Dephospho-CoA (R03035, EC 2.7.7.3). Catalysed by phosphopantetheine adenylyltransferase / dephospho-CoA kinase: coasy (121302015).
(5) Dephospho-CoA => CoA. ATP + Dephospho-CoA <=> ADP + CoA (R00130, EC 2.7.1.24). Catalysed by dephospho-CoA kinase: 121302032, 121324696; phosphopantetheine adenylyltransferase / dephospho-CoA kinase: coasy.

## Molybdenum cofactor biosynthesis, GTP => molybdenum cofactor (module M00880, complete in this genome)
(1) GTP => (8S)-3',8-Cyclo-7,8-dihydroguanosine 5'-triphosphate. GTP + S-Adenosyl-L-methionine + Reduced acceptor <=> (8S)-3',8-Cyclo-7,8-dihydroguanosine 5'-triphosphate + 5'-Deoxyadenosine + L-Methionine + Acceptor (R09394, EC 4.1.99.22). Catalysed by GTP 3',8-cyclase / cyclic pyranopterin monophosphate synthase: mocs1 (121316219).
(2) (8S)-3',8-Cyclo-7,8-dihydroguanosine 5'-triphosphate => Precursor Z. (8S)-3',8-Cyclo-7,8-dihydroguanosine 5'-triphosphate + H2O <=> Precursor Z + Diphosphate (R11372, EC 4.6.1.17). Catalysed by GTP 3',8-cyclase / cyclic pyranopterin monophosphate synthase: mocs1.
(3) Precursor Z => Molybdopterin. Precursor Z + 2 Thiocarboxy-[sulfur-carrier protein] <=> Molybdopterin + 2 Sulfur-carrier protein (R09395, EC 2.8.1.12). Catalysed by molybdopterin synthase catalytic subunit: 121314147.
(4) Molybdopterin => Adenylated molybdopterin. ATP + Molybdopterin <=> Diphosphate + Adenylated molybdopterin (R09726, EC 2.7.7.75). Catalysed by gephyrin: 121323819, 121330000.
(5) Adenylated molybdopterin => Molybdoenzyme molybdenum cofactor. Adenylated molybdopterin + Molybdate <=> Molybdoenzyme molybdenum cofactor + AMP + H2O (R09735, EC 2.10.1.1). Catalysed by gephyrin: 121323819, 121330000.

## Lipoic acid biosynthesis, animals and bacteria, octanoyl-ACP => dihydrolipoyl-H => dihydrolipoyl-E2 (module M00883, complete in this genome)
(1) Octanoyl-[acp] => [Glycine cleavage system H]-N6-octanoyl-L-lysine. Octanoyl-[acp] + Glycine cleavage system H <=> [Glycine cleavage system H]-N6-octanoyl-L-lysine + Acyl-carrier protein (R12428, EC 2.3.1.181). Catalysed by lipoyl(octanoyl) transferase 2: lipt2 (121302568).
(2) [Glycine cleavage system H]-N6-octanoyl-L-lysine => Dihydrolipoylprotein. [Glycine cleavage system H]-N6-octanoyl-L-lysine + [Fe-S] cluster scaffold protein carrying a [4Fe-4S]2+ cluster + 2 S-Adenosyl-L-methionine + 2 Reduced [2Fe-2S] ferredoxin + 8 H+ <=> Dihydrolipoylprotein + [Fe-S] cluster scaffold protein + 2 Hydrogen sulfide + 4 Fe2+ + 2 L-Methionine + 2 5'-Deoxyadenosine + 2 Oxidized [2Fe-2S] ferredoxin (R12424, EC 2.8.1.8). Catalysed by lipoyl synthase: lias (121323943).
(3) Dihydrolipoylprotein => Enzyme N6-(dihydrolipoyl)lysine. Dihydrolipoylprotein + Lipoyl-carrier protein E2 <=> Glycine cleavage system H + Enzyme N6-(dihydrolipoyl)lysine (R12432, EC 2.3.1.204). Catalysed by lipoyltransferase 1: lipt1 (121320490).

## Glutathione biosynthesis, glutamate => glutathione (module M00118, complete in this genome)
(1) L-Glutamate => gamma-L-Glutamyl-L-cysteine. ATP + L-Glutamate + L-Cysteine <=> ADP + Orthophosphate + gamma-L-Glutamyl-L-cysteine (R00894, EC 6.3.2.2). Catalysed by glutamate---cysteine ligase catalytic subunit: 121315753, 121316852, 121316854; glutamate---cysteine ligase regulatory subunit: 121326700, 121330503.
(2) gamma-L-Glutamyl-L-cysteine => Glutathione. ATP + gamma-L-Glutamyl-L-cysteine + Glycine <=> ADP + Orthophosphate + Glutathione (R00497, EC 6.3.2.3). Catalysed by glutathione synthase: 121298316.

## De novo pyrimidine biosynthesis, glutamine (+ PRPP) => UMP (module M00051, partly present)
(1) L-Glutamine => Carbamoyl phosphate. 2 ATP + L-Glutamine + HCO3- + H2O <=> 2 ADP + Orthophosphate + L-Glutamate + Carbamoyl phosphate (R00575, EC 6.3.5.5). Catalysed by carbamoyl-phosphate synthase / aspartate carbamoyltransferase / dihydroorotase: cad (121315552).
(2) Carbamoyl phosphate => N-Carbamoyl-L-aspartate. Carbamoyl phosphate + L-Aspartate <=> Orthophosphate + N-Carbamoyl-L-aspartate (R01397, EC 2.1.3.2). Catalysed by carbamoyl-phosphate synthase / aspartate carbamoyltransferase / dihydroorotase: cad.
(3) N-Carbamoyl-L-aspartate => (S)-Dihydroorotate. (S)-Dihydroorotate + H2O <=> N-Carbamoyl-L-aspartate (R01993, EC 3.5.2.3). Catalysed by carbamoyl-phosphate synthase / aspartate carbamoyltransferase / dihydroorotase: cad.
(4) (S)-Dihydroorotate => Orotate. (S)-Dihydroorotate + Quinone <=> Orotate + Hydroquinone (R01868, EC 1.3.5.2). Catalysed by dihydroorotate dehydrogenase: dhodh (121326130).
(5) Orotate + 5-Phospho-alpha-D-ribose 1-diphosphate => Orotidine 5'-phosphate. Orotidine 5'-phosphate + Diphosphate <=> Orotate + 5-Phospho-alpha-D-ribose 1-diphosphate (R01870, EC 2.4.2.10). Catalysed by uridine monophosphate synthetase: umps (121322627).
(6) Orotidine 5'-phosphate => UMP. Orotidine 5'-phosphate <=> UMP + CO2 (R00965, EC 4.1.1.23). Catalysed by uridine monophosphate synthetase: umps.

## Heme biosynthesis, bacteria, glutamyl-tRNA => coproporphyrin III => heme (module M00926, partly present)
(1) L-Glutamyl-tRNA(Glu) => (S)-4-Amino-5-oxopentanoate. Reaction R04109. No gene is listed for this step.
(2) (S)-4-Amino-5-oxopentanoate => 5-Aminolevulinate. Reaction R02272. No gene is listed for this step.
(3) 5-Aminolevulinate => Porphobilinogen. Reaction R00036 (121310837), as in step 2 of module M00868.
(4) Porphobilinogen => Hydroxymethylbilane. Reaction R00084 (121309533), as in step 3 of module M00868.
(5) Hydroxymethylbilane => Uroporphyrinogen III. Reaction R03165 (uros), as in step 4 of module M00868.
(6) Uroporphyrinogen III => Coproporphyrinogen III. Reaction R03197 (121326387, urod), as in step 5 of module M00868.
(7) Coproporphyrinogen III => Coproporphyrin III. Coproporphyrinogen III + 3 Oxygen <=> Coproporphyrin III + 3 Hydrogen peroxide (R04178, EC 1.3.3.15). Catalysed by protoporphyrinogen/coproporphyrinogen III oxidase: ppox.
(8) Coproporphyrin III => Fe-coproporphyrin III. Fe-coproporphyrin III + 2 H+ <=> Coproporphyrin III + Fe2+ (R11329, EC 4.99.1.9). Catalysed by protoporphyrin/coproporphyrin ferrochelatase: 121304527, 121318069.
(9) Fe-coproporphyrin III => Heme. Reaction R11522. No gene is listed for this step.

## NAD biosynthesis, aspartate => quinolinate => NAD (module M00115, partly present)
(1) L-Aspartate => Iminoaspartate. L-Aspartate + NAD+ <=> Iminoaspartate + NADH + H+ (R07410, EC 1.4.1.21). Catalysed by aspartate dehydrogenase: aspdh (121305968). Alternatively: L-Aspartate + NADP+ <=> Iminoaspartate + NADPH + H+ (R07407, EC 1.4.1.21). Catalysed by aspartate dehydrogenase: aspdh.
(2) Iminoaspartate => Quinolinate. Reaction R04292. No gene is listed for this step.
(3) Quinolinate => Nicotinate D-ribonucleotide. Reaction R03348 (121306830), as in step 7 of module M00912.
(4) Nicotinate D-ribonucleotide => Deamino-NAD+. Reaction R03005 (nmnat3, 121327371, 121328956, nmnat2), as in step 8 of module M00912.
(5) Deamino-NAD+ => NAD+. Reaction R00257 (nadsyn1), as in step 9 of module M00912.

## Adenine ribonucleotide biosynthesis, IMP => ADP,ATP (module M00049, partly present)
(1) IMP => N6-(1,2-Dicarboxyethyl)-AMP. GTP + IMP + L-Aspartate <=> GDP + Orthophosphate + N6-(1,2-Dicarboxyethyl)-AMP (R01135, EC 6.3.4.4). Catalysed by adenylosuccinate synthase: 121316059, 121317181, 121324610, 121330407.
(2) N6-(1,2-Dicarboxyethyl)-AMP => AMP. Reaction R01083. No gene is listed for this step.
(3) AMP => ADP. ATP + AMP <=> 2 ADP (R00127, EC 2.7.4.3). Catalysed by adenylate kinase: ak2 (121303352), 121303531, 121303621, ak8 (121309704), 121324404, 121326556, 121327392, 121330211, 121330462, 121331074; adenylate kinase: 121306511, 121312752; adenylate/nucleoside-diphosphate kinase: ak9. Alternatively: Nucleoside triphosphate + AMP <=> NDP + ADP (R00333, EC 2.7.4.10). Catalysed by nucleoside-triphosphate--adenylate kinase: 121297937, 121319768.
(4) ADP => ATP. ATP + NDP <=> ADP + Nucleoside triphosphate (R00331, EC 2.7.4.6). Catalysed by nucleoside-diphosphate kinase: 121295623, 121295624, 121296075, 121296076, nme3, nme6, 121320577, 121327756, nme4; adenylate/nucleoside-diphosphate kinase: ak9.

## Lipoic acid biosynthesis, plants and bacteria, octanoyl-ACP => dihydrolipoyl-E2/H (module M00881, partly present)
(1) Octanoyl-[acp] => [Lipoyl-carrier protein E2]-N6-octanoyl-L-lysine. Octanoyl-[acp] + Lipoyl-carrier protein E2 <=> [Lipoyl-carrier protein E2]-N6-octanoyl-L-lysine + Acyl-carrier protein (R12427, EC 2.3.1.181). Catalysed by lipoyltransferase 1: lipt1.
(2) [Lipoyl-carrier protein E2]-N6-octanoyl-L-lysine => Enzyme N6-(dihydrolipoyl)lysine. [Lipoyl-carrier protein E2]-N6-octanoyl-L-lysine + [Fe-S] cluster scaffold protein carrying a [4Fe-4S]2+ cluster + 2 S-Adenosyl-L-methionine + 2 Reduced [2Fe-2S] ferredoxin + 8 H+ <=> Enzyme N6-(dihydrolipoyl)lysine + [Fe-S] cluster scaffold protein + 2 Hydrogen sulfide + 4 Fe2+ + 2 L-Methionine + 2 5'-Deoxyadenosine + 2 Oxidized [2Fe-2S] ferredoxin (R12423, EC 2.8.1.8). Catalysed by lipoyl synthase: lias.
(3) From the substrate of step 1: Octanoyl-[acp] => [Glycine cleavage system H]-N6-octanoyl-L-lysine. Reaction R12428 (lipt2), as in step 1 of module M00883.
(4) [Glycine cleavage system H]-N6-octanoyl-L-lysine => Dihydrolipoylprotein. Reaction R12424 (lias), as in step 2 of module M00883.

## Further reactions
  L-Glutamate => L-Glutamyl-tRNA(Glu). tRNA(Glu) + L-Glutamate + ATP <=> L-Glutamyl-tRNA(Glu) + Diphosphate + AMP (R05578, EC 6.1.1.17). Catalysed by glutamyl-tRNA synthetase: ears2 (121300768); bifunctional glutamyl/prolyl-tRNA synthetase: 121316204, 121317333.
  Malonyl-[acp] methyl ester => 3-Ketoglutaryl-[acp] methyl ester. Malonyl-[acp] methyl ester + Malonyl-[acyl-carrier protein] <=> 3-Ketoglutaryl-[acp] methyl ester + CO2 + Acyl-carrier protein (R10115, EC 2.3.1.179). Catalysed by 3-oxoacyl-[acyl-carrier-protein] synthase II: 121312889, 121314757.
  Glutaryl-[acp] methyl ester => 3-Ketopimeloyl-[acp] methyl ester. Glutaryl-[acp] methyl ester + Malonyl-[acyl-carrier protein] <=> 3-Ketopimeloyl-[acp] methyl ester + CO2 + Acyl-carrier protein (R10119, EC 2.3.1.179). Catalysed by 3-oxoacyl-[acyl-carrier-protein] synthase II: 121312889, 121314757.
  Riboflavin => FMN. ATP + Riboflavin <=> ADP + FMN (R00549, EC 2.7.1.26). Catalysed by riboflavin kinase: rfk (121318947).
  FMN => FAD. ATP + FMN <=> Diphosphate + FAD (R00161, EC 2.7.7.2). Catalysed by FAD synthetase: flad1 (121309908).
  5-Methoxy-2-methyl-3-(all-trans-polyprenyl)benzene-1,4-diol => 3-Demethylubiquinol. 5-Methoxy-2-methyl-3-(all-trans-polyprenyl)benzene-1,4-diol + Reduced acceptor + Oxygen <=> 3-Demethylubiquinol + Acceptor + H2O (R12067, EC 1.14.99.60). Catalysed by 3-demethoxyubiquinol 3-hydroxylase: coq7.
  Cob(II)yrinate a,c diamide => Adenosyl cobyrinate a,c diamide. 2 ATP + 2 Cob(II)yrinate a,c diamide + [Reduced NADPH---hemoprotein reductase] <=> 2 Triphosphate + 2 Adenosyl cobyrinate a,c diamide + [Oxidized NADPH---hemoprotein reductase] (R12184, EC 2.5.1.17). Catalysed by cob(I)alamin adenosyltransferase: mmab (121297055), 121299938.
  D-Fructose 6-phosphate => D-Mannose 6-phosphate. D-Mannose 6-phosphate <=> D-Fructose 6-phosphate (R00772, EC 5.3.1.8). Catalysed by mannose-6-phosphate isomerase: 121294382.
  D-Mannose 6-phosphate <=> D-Mannose 1-phosphate (R01818, EC 5.4.2.8). Catalysed by phosphomannomutase: 121301221, pmm2 (121301639), 121306054, 121306225.
  D-Mannose 1-phosphate => GDP-mannose. GTP + D-Mannose 1-phosphate <=> Diphosphate + GDP-mannose (R00885, EC 2.7.7.13). Catalysed by mannose-1-phosphate guanylyltransferase: 121298057, 121322309, 121328227.
  Dihydropteroate => Dihydrofolate. ATP + Dihydropteroate + L-Glutamate <=> ADP + Orthophosphate + Dihydrofolate (R02237, EC 6.3.2.17). Catalysed by folylpolyglutamate synthase: 121303523.
  Dihydrofolate <=> Tetrahydrofolate. Tetrahydrofolate + NAD+ <=> Dihydrofolate + NADH + H+ (R00936, EC 1.5.1.3). Catalysed by dihydrofolate reductase: dhfr (121306438), zgc:153031 (121319086).
  Dihydrofolate <=> Tetrahydrofolate. Tetrahydrofolate + NADP+ <=> Dihydrofolate + NADPH + H+ (R00939, EC 1.5.1.3). Catalysed by dihydrofolate reductase: dhfr, zgc:153031.
  2-Oxo-3-hydroxy-4-phosphobutanoate <=> O-Phospho-4-hydroxy-L-threonine. O-Phospho-4-hydroxy-L-threonine + 2-Oxoglutarate <=> 2-Oxo-3-hydroxy-4-phosphobutanoate + L-Glutamate (R05085, EC 2.6.1.52). Catalysed by phosphoserine aminotransferase: psat1 (121318813).
  Pyridoxine phosphate => Pyridoxal phosphate. Pyridoxine phosphate + Oxygen <=> Hydrogen peroxide + Pyridoxal phosphate (R00278, EC 1.4.3.5). Catalysed by pyridoxamine 5'-phosphate oxidase: pnpo (121301882).
  Thiamin monophosphate => Thiamine. Thiamin monophosphate + H2O <=> Thiamine + Orthophosphate (R02135, EC 3.1.3.1). Catalysed by alkaline phosphatase: 121322727, 121326471, 121326845, alp3 (121326855), 121329197, 121329258.
  Thiamine => Thiamin diphosphate. ATP + Thiamine <=> AMP + Thiamin diphosphate (R00619, EC 2.7.6.2). Catalysed by thiamine pyrophosphokinase: 121314248.
  L-Valine <=> 3-Methyl-2-oxobutanoic acid. L-Valine + 2-Oxoglutarate <=> 3-Methyl-2-oxobutanoic acid + L-Glutamate (R01214, EC 2.6.1.42). Catalysed by branched-chain amino acid aminotransferase: 121305960, 121318383, 121319717.
  3-Aminopropanal => beta-Alanine. 3-Aminopropanal + NAD+ + H2O <=> beta-Alanine + NADH + H+ (R00904, EC 1.2.1.3). Catalysed by aldehyde dehydrogenase (NAD+): 121297199, 121300056, 121308599.
  7,8-Dihydroneopterin 3'-triphosphate => 7,8-Dihydroneopterin. 7,8-Dihydroneopterin 3'-triphosphate + 3 H2O <=> 7,8-Dihydroneopterin + 3 Orthophosphate (R04620, EC 3.1.3.1). Catalysed by alkaline phosphatase: 121322727, 121326471, 121326845, alp3, 121329197, 121329258.
  Phylloquinol => Vitamin K1 epoxide. Gla protein + Vitamin K1 epoxide + H2O <=> Gla protein precursor + Phylloquinol + CO2 + Oxygen (R05144, EC 4.1.1.90). Catalysed by vitamin K-dependent gamma-carboxylase: ggcx (121303076).
  Vitamin K1 epoxide => Phylloquinone. Phylloquinone + Oxidized dithiothreitol + H2O <=> Vitamin K1 epoxide + Dithiothreitol (R03511, EC 1.17.4.4). Catalysed by vitamin-K-epoxide reductase (warfarin-sensitive): 121305140, vkorc1l1 (121308568).
  Heme => Heme O. Heme + H2O + trans,trans-Farnesyl diphosphate <=> Heme O + Diphosphate (R07411, EC 2.5.1.141). Catalysed by heme o synthase: 121295775, 121296381.
  Heme O => Heme A. Heme O + H2O + 2 Acceptor <=> Heme A + 2 Reduced acceptor (R07412, EC 1.17.99.9). Catalysed by heme a synthase: cox15 (121321791).
  GTP => 7,8-Dihydroneopterin 3'-triphosphate. GTP + H2O <=> 7,8-Dihydroneopterin 3'-triphosphate + Formate (R00424, EC 3.5.4.16). Catalysed by GTP cyclohydrolase IA: 121316688, 121324141, 121329940.
  7,8-Dihydroneopterin 3'-triphosphate => 6-Pyruvoyltetrahydropterin. 7,8-Dihydroneopterin 3'-triphosphate <=> 6-Pyruvoyltetrahydropterin + Triphosphate (R04286, EC 4.2.3.12). Catalysed by 6-pyruvoyltetrahydropterin/6-carboxytetrahydropterin synthase: pts (121295839).
  6-Pyruvoyltetrahydropterin => Tetrahydrobiopterin. Tetrahydrobiopterin + 2 NADP+ <=> 6-Pyruvoyltetrahydropterin + 2 NADPH + 2 H+ (R08208, EC 1.1.1.153). Catalysed by sepiapterin reductase: 121299895.
  Menaquinol => 2,3-Epoxymenaquinone. 2,3-Epoxymenaquinone + Gla protein + H2O <=> Menaquinol + Gla protein precursor + CO2 + Oxygen (R09991, EC 4.1.1.90). Catalysed by vitamin K-dependent gamma-carboxylase: ggcx.
  2,3-Epoxymenaquinone => Menaquinone. 2,3-Epoxymenaquinone + Dithiothreitol <=> Menaquinone + Oxidized dithiothreitol + H2O (R09992, EC 1.17.4.4). Catalysed by vitamin-K-epoxide reductase (warfarin-sensitive): 121305140, vkorc1l1.
  NAD+ => NADP+. ATP + NAD+ <=> ADP + NADP+ (R00104, EC 2.7.1.23). Catalysed by NAD+ kinase: 121304774, 121318324, nadkb (121326686), 121328368, 121329140.
  Dihydrofolate <=> Folate. Dihydrofolate + NAD+ <=> Folate + NADH + H+ (R02235, EC 1.5.1.3). Catalysed by dihydrofolate reductase: dhfr, zgc:153031.
  Folate => Tetrahydrofolate. Tetrahydrofolate + 2 NAD+ <=> Folate + 2 NADH + 2 H+ (R00937, EC 1.5.1.3). Catalysed by dihydrofolate reductase: dhfr, zgc:153031.
  Tetrahydrofolate <=> THF-L-glutamate. ATP + Tetrahydrofolate + L-Glutamate <=> ADP + Orthophosphate + THF-L-glutamate (R00942, EC 6.3.2.17). Catalysed by folylpolyglutamate synthase: 121303523.
  Folate => Tetrahydrofolate. Tetrahydrofolate + 2 NADP+ <=> Folate + 2 NADPH + 2 H+ (R00940, EC 1.5.1.3). Catalysed by dihydrofolate reductase: dhfr, zgc:153031.
  Dihydrofolate <=> Folate. Dihydrofolate + NADP+ <=> Folate + NADPH + H+ (R02236, EC 1.5.1.3). Catalysed by dihydrofolate reductase: dhfr, zgc:153031.
  Enzyme N6-(dihydrolipoyl)lysine <=> Enzyme N6-(lipoyl)lysine. Enzyme N6-(dihydrolipoyl)lysine + NAD+ <=> Enzyme N6-(lipoyl)lysine + NADH + H+ (R07618, EC 1.8.1.4). Catalysed by dihydrolipoyl dehydrogenase: 121318328, 121319774.
  beta-Carotene => Retinal. beta-Carotene + Oxygen <=> 2 Retinal (R00032, EC 1.13.11.63). Catalysed by beta-carotene 15,15'-dioxygenase: bco1l (121296499), bco1 (121326205).
  Pyridoxal <=> Pyridoxal phosphate. Pyridoxal phosphate + H2O <=> Pyridoxal + Orthophosphate (R00173, EC 3.1.3.74). Catalysed by pyridoxal phosphatase: 121300690, 121317105; pyridoxal phosphate phosphatase PHOSPHO2: 121322241, 121322616.
  Pyridoxal <=> Pyridoxal phosphate. ATP + Pyridoxal <=> ADP + Pyridoxal phosphate (R00174, EC 2.7.1.35). Catalysed by pyridoxine kinase: 121320437, 121328102.
  L-Methionine => S-Adenosyl-L-methionine. Orthophosphate + Diphosphate + S-Adenosyl-L-methionine <=> ATP + L-Methionine + H2O (R00177, EC 2.5.1.6). Catalysed by S-adenosylmethionine synthetase: 121297419, 121302336, mat2aa (121303127), mat2al (121316571), 121324678, mat1a (121325926).
  Nicotinate => Nicotinate D-ribonucleotide. Nicotinate D-ribonucleotide + Diphosphate + ADP + Orthophosphate <=> Nicotinate + 5-Phospho-alpha-D-ribose 1-diphosphate + ATP + H2O + H+ (R01724, EC 6.3.4.21). Catalysed by nicotinate phosphoribosyltransferase: naprt (121312798).
  Cob(I)alamin => Cobamide coenzyme. ATP + Cob(I)alamin <=> Triphosphate + Cobamide coenzyme (R01492, EC 2.5.1.17). Catalysed by cob(I)alamin adenosyltransferase: mmab, 121299938.
  Pyridoxine <=> Pyridoxine phosphate. ATP + Pyridoxine <=> ADP + Pyridoxine phosphate (R01909, EC 2.7.1.35). Catalysed by pyridoxine kinase: 121320437, 121328102.
  Pyridoxine <=> Pyridoxine phosphate. Pyridoxine + Orthophosphate <=> Pyridoxine phosphate + H2O (R01911, EC 3.1.3.74). Catalysed by pyridoxal phosphatase: 121300690, 121317105; pyridoxal phosphate phosphatase PHOSPHO2: 121322241, 121322616.
  Retinol <=> Retinal. Retinol + NAD+ <=> Retinal + NADH + H+ (R02124, EC 1.1.1.105). Catalysed by all-trans-retinol dehydrogenase (NAD+): sdr16c5b (121313917), 121317492.
  3-(4-Hydroxyphenyl)pyruvate => Homogentisate. 3-(4-Hydroxyphenyl)pyruvate + Oxygen <=> Homogentisate + CO2 (R02521, EC 1.13.11.27). Catalysed by 4-hydroxyphenylpyruvate dioxygenase: hpdb (121297232), hpda (121308564).
  L-Cysteine => [Enzyme]-S-sulfanylcysteine. [Enzyme]-cysteine + L-Cysteine <=> [Enzyme]-S-sulfanylcysteine + L-Alanine (R07460, EC 2.8.1.7). Catalysed by cysteine desulfurase: nfs1 (121307860).
  Retinol <=> Retinal. Retinol + NADP+ <=> Retinal + NADPH + H+ (R08379, EC 1.1.1.300). Catalysed by short-chain dehydrogenase/reductase 3: 121329268, 121329334; retinol dehydrogenase 12: 121299084, si:dkey-73n8.3 (121307869), zgc:112332 (121308219), 121314247, rdh12 (121330121); retinol dehydrogenase 13: 121315784.
  7,8-Dihydrobiopterin => Tetrahydrobiopterin. Tetrahydrobiopterin + NADP+ <=> 7,8-Dihydrobiopterin + NADPH + H+ (R11765, EC 1.5.1.3). Catalysed by dihydrofolate reductase: dhfr, zgc:153031.
  THF-polyglutamate <=> THF-polyglutamate. ATP + THF-polyglutamate(n) + L-Glutamate <=> ADP + Orthophosphate + THF-polyglutamate(n+1) (R04241, EC 6.3.2.17). Catalysed by folylpolyglutamate synthase: 121303523.
  THF-polyglutamate => Tetrahydrofolate. THF-polyglutamate + (n-1) H2O <=> Tetrahydrofolate + (n-1) L-Glutamate (R04242, EC 3.4.19.9). Catalysed by gamma-glutamyl hydrolase: zgc:171566 (121298090), gghl (121302983), 121314299.

## Modules complete in this genome
  Ubiquinone biosynthesis, eukaryotes, 4-hydroxybenzoate + polyprenyl-PP => ubiquinone (M00128)
  Ascorbate biosynthesis, animals, glucose-1P => ascorbate (M00129)
  Pyrimidine ribonucleotide biosynthesis, UMP => UDP/UTP,CDP/CTP (M00052)
  C1-unit interconversion, eukaryotes (M00141)
  Glutathione biosynthesis, glutamate => glutathione (M00118)
  Coenzyme A biosynthesis, pantothenate => CoA (M00120)
  Heme biosynthesis, animals and fungi, glycine => heme (M00868)
  Tetrahydrobiopterin biosynthesis, GTP => BH4 (M00842)
  Lipoic acid biosynthesis, eukaryotes, octanoyl-ACP => dihydrolipoyl-H (M00882)
  Lipoic acid biosynthesis, animals and bacteria, octanoyl-ACP => dihydrolipoyl-H => dihydrolipoyl-E2 (M00883)
  Molybdenum cofactor biosynthesis, GTP => molybdenum cofactor (M00880)
  NAD biosynthesis, tryptophan => quinolinate => NAD (M00912)
